Sulfur cycle - Alcaligenes sp. NLF5-7
KEGG pathway alcn01320
Organism: Alcaligenes sp. NLF5-7 (Prokaryotes > Bacteria > Betaproteobacteria > Alcaligenes)
Genes are placed on KEGG's reference pathway by orthology. The organism may not use every step.
Only part of this genome's gene assignments is listed here.
Class: Pathway map

Sulfur is one of the six most common chemical elements CHNOPS that constitute living organisms. This map shows a biogeochemical cycle of sulfur compounds and how different microorganisms are responsible for chemical transformations under different environments including atmospheric, hydrospheric and lithospheric environments. Details of chemical reactions and responsible enzymes are shown in map00920 for Sulfur metabolism. Here chemical transformations are represented by KEGG modules, including sulfur reduction from elemental sulfur to hydrogen sulfide by sulfur-reducing bacteria and archaea, sulfide oxidation from hydrogen sulfide to elemental sulfur by sulfur-oxidizing phototrophs, sulfur oxidataion from thiosulfate to sulfate by sulfur-oxidizing chemotrophs, dissimilatory sulfate reduction by sulfate-reducing bacteria and archaea, and assimilatory sulfate reduction by both prokaryotes and eukaryotes excluding animals.

## Reactions
- Sulfate => Adenylyl sulfate. ATP + Sulfate <=> Diphosphate + Adenylyl sulfate (R00529, EC 2.7.7.4). Catalysed by sulfate adenylyltransferase subunit 2: cysD (MID00_12130).
- 3'-Phosphoadenylyl sulfate => Sulfite. Thioredoxin + 3'-Phosphoadenylyl sulfate <=> Thioredoxin disulfide + Sulfite + Adenosine 3',5'-bisphosphate (R02021, EC 1.8.4.8). Catalysed by phosphoadenosine phosphosulfate reductase: MID00_12135.
- Sulfite => Hydrogen sulfide. Hydrogen sulfide + 3 NADP+ + 3 H2O <=> Sulfite + 3 NADPH + 3 H+ (R00858, EC 1.8.1.2). Catalysed by sulfite reductase (NADPH) hemoprotein beta-component: cysI (MID00_08355).
- Thiosulfate => Sulfate. Thiosulfate + 5 H2O + 8 Ferricytochrome c <=> 2 Sulfate + 8 Ferrocytochrome c + 10 H+ (R10151). Catalysed by sulfur-oxidizing protein SoxZ: soxZ (MID00_00505).
- Hydrogen sulfide => Sulfur. Hydrogen sulfide + 2 Ferricytochrome c <=> Sulfur + 2 Ferrocytochrome c + 2 H+ (R09499, EC 1.8.2.3). Catalysed by sulfide dehydrogenase [flavocytochrome c] flavoprotein chain: MID00_00515.
- Links Tetrathionate and Thiosulfate. Tetrathionate + 2 e- <=> 2 Thiosulfate (R10150). Catalysed by tetrathionate reductase subunit C: nrfD (MID00_18255).
